One subsystem of AGORA2 Streptococcus mutans 5DC8, a genome-scale metabolic model of Streptococcus mutans 5DC8, version 2.01: 60 reactions and 34 genes.

1. R07384
   CMP + 2 H+ + Plasmenylethanolamine ⇌ 1-Alkenyl-2-acylglycerol + CDP-ethanolamine(1-)  (cytosol)
   Genes: D816_RS07685 or WP_002262090.1

2. CDP-glycerol polyglycerophosphate glycerophosphotransferase
   N-Acetyl-beta-D-mannosaminyl-1,4-N-acetyl-D- glucosaminyldiphosphoundecaprenol + 45 CDPglycerol ⇌ 45 CMP + 45 H+ + Prenol-45n teichoic acid  (cytosol)

3. D-alanine-polyphosphoribitol ligase
   45 D-alanine + 45 ATP + Prenol-45n teichoic acid → 45 AMP + 45 H2O + 45 Diphosphate + Prenol-45n teichoic acid-alanine substituted  (cytosol)
   Genes: D816_RS02260 and D816_RS02245 and (dltC [WP_002262584.1] or D816_RS02255) and D816_RS02250

4. Teichoic acid D-alanine substituted export
   Peptidoglycan polymer (n-1 subunits) + Prenol-45n teichoic acid-alanine substituted ⇌ glycerol teichoic acid (n=45), linked, D-ala substituted + Undecaprenyl phosphate  (cytosol)

5. UDP-N-acetylglucosamine:undecaprenylphosphate N-acetylglucosamine -1-phosphate transferase, EC 2.7.8.33
   UDP-N-acetyl-alpha-D-glucosamine(2-) + Undecaprenyl phosphate → UMP + Undecaprenyl diphospho N-acetyl-glucosamine  (cytosol)
   Genes: D816_RS08610

6. Minor teichoic acid synthesis (n=30)
   H2O + 30 UDP-N-acetyl-D-galactosamine(2-) + 30 UDPglucose ⇌ minor teichoic acid (acetylgalactosamine glucose phosphate, n=30) + 30 UDP + 30 UMP  (cytosol)

7. phospho-N-acetylmuramoyl-pentapeptide-transferase (gamma-glutamate), EC 2.7.8.13
   UDP-N-acetylmuramoyl-L-alanyl-gamma-D-glutamyl-L-lysyl-D-alanyl-D-alanine + Undecaprenyl phosphate → Undecaprenyl-diphospho-N-acetylmuramoyl-L-alanyl-gamma-D-glutamyl-L-lysyl-D-alanyl-D-alanine + UMP  (cytosol)
   Genes: D816_RS07685 or WP_002262090.1

8. UDP-N-acetylglucosamine-N-acetylmuramyl-(pentapeptide)pyrophosphoryl-undecaprenol N-acetylglucosamine transferase, EC 2.4.1.227
   Undecaprenyl-diphospho-N-acetylmuramoyl-L-alanyl-gamma-D-glutamyl-L-lysyl-D-alanyl-D-alanine + UDP-N-acetyl-alpha-D-glucosamine(2-) → H+ + Undecaprenyl-diphospho-N-acetylmuramoyl-(N-acetylglucosamine)-L-alanyl-gamma-D-glutamyl-L-lysyl-D-alanyl-D-alanine + UDP  (cytosol)
   Genes: WP_002266313.1 or D816_RS07270

9. glutamine synthetase (uaaGgla), EC 6.3.1.2
   ATP + Ammonium + Undecaprenyl-diphospho-N-acetylmuramoyl-(N-acetylglucosamine)-L-alanyl-gamma-D-glutamyl-L-lysyl-D-alanyl-D-alanine → ADP + H+ + phosphate + Undecaprenyl-diphospho-N-acetylmuramoyl-(N-acetylglucosamine)-L-alanyl-D-isoglutaminyl-L-lysyl-D-alanyl-D-alanine  (cytosol)
   Genes: D816_RS08080

10. phospho-N-acetylmuramoyl-pentapeptide-transferase (meso-2,6-diaminopimelate), EC 2.7.8.13
   Undecaprenyl phosphate + UDP-N-acetylmuramoyl-L-alanyl-D-glutamyl-meso-2,6-diaminopimeloyl-D-alanyl-D-alanine → Undecaprenyl-diphospho-N-acetylmuramoyl-L-alanyl-D-glutamyl-meso-2,6-diaminopimeloyl-D-alanyl-D-alanine + UMP  (cytosol)
   Genes: WP_002262090.1 or D816_RS07685

11. UDP-N-acetylglucosamine-N-acetylmuramyl-(pentapeptide)pyrophosphoryl-undecaprenol N-acetylglucosamine transferase, EC 2.4.1.227
   UDP-N-acetyl-alpha-D-glucosamine(2-) + Undecaprenyl-diphospho-N-acetylmuramoyl-L-alanyl-D-glutamyl-meso-2,6-diaminopimeloyl-D-alanyl-D-alanine → H+ + Undecaprenyl-diphospho-N-acetylmuramoyl-(N-acetylglucosamine)-L-ala-D-glu-meso-2,6-diaminopimeloyl-D-ala-D-ala + UDP  (cytosol)
   Genes: WP_002266313.1 or D816_RS07270

12. glutamine synthetase (uaagmda), EC 6.3.1.2
   ATP + Ammonium + Undecaprenyl-diphospho-N-acetylmuramoyl-(N-acetylglucosamine)-L-ala-D-glu-meso-2,6-diaminopimeloyl-D-ala-D-ala → ADP + H+ + phosphate + Undecaprenyl-diphospho-N-acetylmuramoyl-(N-acetylglucosamine)-L-alanyl-D-glutaminyl-meso-2,6-diaminopimeloyl-D-alanyl-D-alanine  (cytosol)
   Genes: D816_RS08080

13. Peptidoglycan subunit synthesis
   Peptidoglycan polymer (n-1 subunits) + H+ + Undecaprenyl-diphospho-N-acetylmuramoyl-(N-acetylglucosamine)-L-ala-D-glu-meso-2,6-diaminopimeloyl-D-ala-D-ala → Peptidoglycan polymer (n subunits) + CO2 + Undecaprenyl diphosphate  (cytosol)
   Genes: D816_RS01085 or D816_RS00895 or D816_RS07635

14. undecaprenyl-diphosphatase, EC 3.6.1.27
   H2O + Undecaprenyl diphosphate → H+ + phosphate + Undecaprenyl phosphate  (cytosol)
   Genes: D816_RS08620 or WP_002262750.1

15. Teichoic acid glucose substituted export
   Peptidoglycan polymer (n-1 subunits) + Prenol-45n teichoic acid-glucose substituted ⇌ glycerol teichoic acid (n=45), linked, glucose substituted + Undecaprenyl phosphate  (cytosol)

16. Teichoic acid unsubstituted export
   Peptidoglycan polymer (n-1 subunits) + Prenol-45n teichoic acid ⇌ glycerol teichoic acid (n=45), linked, unsubstituted + Undecaprenyl phosphate  (cytosol)

17. Polyglycerol-phosphate alpha-glucosyltransferase
   Prenol-45n teichoic acid + 45 UDPglucose ⇌ 45 H+ + Prenol-45n teichoic acid-glucose substituted + 45 UDP  (cytosol)

18. Ethanolamine ammonia-lyase, EC 4.3.1.7
   Ethanolamine → Acetaldehyde + Ammonium  (cytosol)
   Genes: WP_002263398.1 or D816_RS09325

19. glucosamine-1-phosphate N-acetyltransferase, EC 2.3.1.157
   Acetyl-CoA + D-Glucosamine 1-phosphate → N-Acetyl-D-glucosamine 1-phosphate + CoA + H+  (cytosol)
   Genes: D816_RS02500 and D816_RS02500

20. glutamine synthetase (uaaAgld), EC 6.3.1.2
   ATP + Ammonium + Undecaprenyl-diphospho-N-acetylmuramoyl-(N-acetylglucosamine)-L-alanyl-D-glutamyl-L-lysyl-D-alanyl-D-alanine → ADP + H+ + phosphate + Undecaprenyl-diphospho-N-acetylmuramoyl-(N-acetylglucosamine)-L-alanyl-D-glutaminyl-L-lysyl-D-alanyl-D-alanine  (cytosol)
   Genes: D816_RS08080

21. Hexadecanoyl(palmitoyl)-glycerol-3-phosphate O-acyltransferase
   Glycerol 3-phosphate + fa6coa,Iso-C16:0 CoA Isohexadecanoyl-CoA ⇌ 1-hexadecanoyl-sn-glycerol 3-phosphate + CoA  (cytosol)
   Genes: WP_002263268.1 or (D816_RS04350 and D816_RS09465)

22. isoheptadecanoyl-UDP-glucosyltransferase (monoglucosyl)
   1,2-Diisoheptadecanoyl-sn-glycerol + UDPglucose ⇌ H+ + Monoglucosyl-1,2 diisoheptadecanoylglycerol + UDP  (cytosol)

23. isoheptadecanoyl-UDP-glucosyltransferase (diglucosyl)
   Monoglucosyl-1,2 diisoheptadecanoylglycerol + UDPglucose ⇌ Diglucosyl-1,2 diisoheptadecanoylglycerol + H+ + UDP  (cytosol)

24. isoheptadecanoyl-lipoteichoic acid synthesis (n=24), linked, unsubstituted, EC 2.7.8.12
   24 CDPglycerol + Diglucosyl-1,2 diisoheptadecanoylglycerol ⇌ 24 CMP + 24 H+ + Isoheptadecanoyllipoteichoic acid (n=24), linked, unsubstituted  (cytosol)

25. Isoheptadecanoyl-lipoteichoic acid synthesis n=24 linked glucose substituted
   Isoheptadecanoyllipoteichoic acid (n=24), linked, unsubstituted + 24 UDPglucose ⇌ 24 H+ + Isoheptadecanoyllipoteichoic acid (n=24), linked, glucose substituted + 24 UDP  (cytosol)

26. Isoheptadecanoyl-lipoteichoic acid synthesis n=24 unlinked D-alanine substituted
   24 D-alanine + 24 ATP + Isoheptadecanoyllipoteichoic acid (n=24), linked, unsubstituted → 24 AMP + 24 H2O + Isoheptadecanoyllipoteichoic acid (n=24), linked, D-alanine substituted + 24 Diphosphate  (cytosol)
   Genes: D816_RS02260

27. isoheptadecanoyl-lipoteichoic acid synthesis (n=24), linked, N-acetylglucosamine substituted, EC 2.7.8.-
   Isoheptadecanoyllipoteichoic acid (n=24), linked, unsubstituted + 24 UDP-N-acetyl-alpha-D-glucosamine(2-) ⇌ 24 H+ + Isoheptadecanoyllipoteichoic acid (n=24), linked, N-acetyl-D-glucosamine + 24 UDP  (cytosol)
   Genes: D816_RS08610

28. phosphoglucosamine mutase, EC 5.4.2.10
   D-Glucosamine 1-phosphate ⇌ D-Glucosamine 6-phosphate  (cytosol)
   Genes: WP_002263114.1 or D816_RS03425

29. Stearoyl-glycerol-3-phosphate O-acyltransferase
   Glycerol 3-phosphate + Stearoyl-CoA (n-C18:0CoA) → 1-octadecanoyl-sn-glycerol 3-phosphate + CoA  (cytosol)
   Genes: WP_002263268.1 or (D816_RS04350 and D816_RS09465)

30. Stearoyl-UDP-glucosyltransferase monoglucosyl
   1,2-Diacyl-sn-glycerol (dioctadecanoyl, n-C18:0) + UDPglucose → H+ + Monoglucosyl-1,2 distearoylglycerol + UDP  (cytosol)

31. Stearoyl-UDP-glucosyltransferase diglucosyl
   Monoglucosyl-1,2 distearoylglycerol + UDPglucose → Diglucosyl-1,2 distearoylglycerol + H+ + UDP  (cytosol)

32. stearoyl-lipoteichoic acid synthesis (n=24), linked, unsubstituted, EC 2.7.8.12
   24 CDPglycerol + Diglucosyl-1,2 distearoylglycerol ⇌ 24 CMP + 24 H+ + Stearoyllipoteichoic acid (n=24), linked, unsubstituted  (cytosol)

33. Stearoyl-lipoteichoic acsd synthesis n=24 linked glucose substituted
   Stearoyllipoteichoic acid (n=24), linked, unsubstituted + 24 UDPglucose ⇌ 24 H+ + Stearoyllipoteichoic acid (n=24), linked, glucose substituted + 24 UDP  (cytosol)

34. Stearoyl-lipoteichoic acid synthesis n=24 unlinked D-alanine substituted
   24 D-alanine + 24 ATP + Stearoyllipoteichoic acid (n=24), linked, unsubstituted → 24 AMP + 24 H2O + 24 Diphosphate + Stearoyllipoteichoic acid (n=24), linked, D-alanine substituted  (cytosol)
   Genes: D816_RS02260

35. stearoyl-lipoteichoic acid synthesis (n=24), linked, N-acetylglucosamine substituted, EC 2.7.8.-
   Stearoyllipoteichoic acid (n=24), linked, unsubstituted + 24 UDP-N-acetyl-alpha-D-glucosamine(2-) ⇌ 24 H+ + Stearoyllipoteichoic acid (n=24), linked, N-acetyl-D-glucosamine + 24 UDP  (cytosol)
   Genes: D816_RS08610

36. Tetradecanoyl-CoA(myristoyl)-glycerol-3-phosphate O-acyltransferase
   Glycerol 3-phosphate + Tetradecanoyl-CoA (n-C14:0CoA) ⇌ 1-tetradecanoyl-sn-glycerol 3-phosphate + CoA  (cytosol)
   Genes: WP_002263268.1 or (D816_RS04350 and D816_RS09465)

37. DTDP-4-Dehydrorhamnose 3, 5-Epimerase, EC 5.1.3.13
   dTDP-4-dehydro-6-deoxy-alpha-D-glucose(2-) → dTDP-4-dehydro-6-deoxy-L-mannose(2-)  (cytosol)
   Genes: WP_002263085.1 or D816_RS03285

38. anteisoheptadecanoyl-lipoteichoic acid synthesis (n=24), linked, unsubstituted, EC 2.7.8.12
   24 CDPglycerol + Diglucosyl-1,2 dianteisoheptadecanoylglycerol ⇌ Anteisoheptadecanoyllipoteichoic acid (n=24), linked, unsubstituted + 24 CMP + 24 H+  (cytosol)

39. Anteisoheptadecanoyl-lipoteichoic acid synthesis n=24 linked glucose substituted
   Anteisoheptadecanoyllipoteichoic acid (n=24), linked, unsubstituted + 24 UDPglucose ⇌ Anteisoheptadecanoyllipoteichoic acid (n=24), linked, glucose substituted + 24 H+ + 24 UDP  (cytosol)

40. Anteisoheptadecanoyl-lipoteichoic acid synthesis n=24 unlinked D-alanine substituted
   Anteisoheptadecanoyllipoteichoic acid (n=24), linked, unsubstituted + 24 D-alanine + 24 ATP → Anteisoheptadecanoyllipoteichoic acid (n=24), linked, D-alanine substituted + 24 AMP + 24 H2O + 24 Diphosphate  (cytosol)
   Genes: D816_RS02260

41. anteisoheptadecanoyl-lipoteichoic acid synthesis (n=24), linked, N-acetylglucosamine substituted, EC 2.7.8.-
   Anteisoheptadecanoyllipoteichoic acid (n=24), linked, unsubstituted + 24 UDP-N-acetyl-alpha-D-glucosamine(2-) ⇌ Anteisoheptadecanoyllipoteichoic acid (n=24), linked, N-acetyl-D-glucosamine + 24 H+ + 24 UDP  (cytosol)
   Genes: D816_RS08610

42. Myristoyl-lipoteichoic acid synthesis n=24 unlinked D-alanine substituted
   24 D-alanine + 24 ATP + Myristoyllipoteichoic acid (n=24), linked, unsubstituted → 24 AMP + 24 H2O + Myristoyllipoteichoic acid (n=24), linked, D-alanine substituted + 24 Diphosphate  (cytosol)
   Genes: D816_RS02260

43. Palmitoyl-lipoteichoic acid synthesis n=24 unlinked D-alanine substituted
   24 D-alanine + 24 ATP + Palmitoyllipoteichoic acid (n=24), linked, unsubstituted → 24 AMP + 24 H2O + Palmitoyllipoteichoic acid (n=24), linked, D-alanine substituted + 24 Diphosphate  (cytosol)
   Genes: D816_RS02260

44. Anteisopentadecanoyl-lipoteichoic acid synthesis n=24 unlinked D-alanine substituted
   Anteisopentadecanoyllipoteichoic acid (n=24), linked, unsubstituted + 24 D-alanine + 24 ATP → Anteisopentadecanoyllipoteichoic acid (n=24), linked, D-alanine substituted + 24 AMP + 24 H2O + 24 Diphosphate  (cytosol)
   Genes: D816_RS02260

45. Isotetradecanoyl-lipoteichoic acid synthesis n=24 unlinked D-alanine substituted
   24 D-alanine + 24 ATP + Isotetradecanoyllipoteichoic acid (n=24), linked, unsubstituted → 24 AMP + 24 H2O + Isotetradecanoyllipoteichoic acid (n=24), linked, D-alanine substituted + 24 Diphosphate  (cytosol)
   Genes: D816_RS02260

46. Isopentadecanoyl-lipoteichoic acid synthesis n=24 unlinked D-alanine substituted
   24 D-alanine + 24 ATP + Isopentadecanoyllipoteichoic acid (n=24), linked, unsubstituted → 24 AMP + 24 H2O + Isopentadecanoyllipoteichoic acid (n=24), linked, D-alanine substituted + 24 Diphosphate  (cytosol)
   Genes: D816_RS02260

47. Isohexadecanoyl-lipoteichoic acid synthesis n=24 unlinked D-alanine substituted
   24 D-alanine + 24 ATP + Isohexadecanoyllipoteichoic acid (n=24), linked, unsubstituted → 24 AMP + 24 H2O + Isohexadecanoyllipoteichoic acid (n=24), linked, D-alanine substituted + 24 Diphosphate  (cytosol)
   Genes: D816_RS02260

48. myristoyl-lipoteichoic acid synthesis (n=24), linked, N-acetylglucosamine substituted, EC 2.7.8.-
   Myristoyllipoteichoic acid (n=24), linked, unsubstituted + 24 UDP-N-acetyl-alpha-D-glucosamine(2-) ⇌ 24 H+ + Myristoyllipoteichoic acid (n=24), linked, N-acetyl-D-glucosamine + 24 UDP  (cytosol)
   Genes: D816_RS08610

49. palmitoyl-lipoteichoic acid synthesis (n=24), linked, N-acetylglucosamine substituted, EC 2.7.8.-
   Palmitoyllipoteichoic acid (n=24), linked, unsubstituted + 24 UDP-N-acetyl-alpha-D-glucosamine(2-) ⇌ 24 H+ + Palmitoyllipoteichoic acid (n=24), linked, N-acetyl-D-glucosamine + 24 UDP  (cytosol)
   Genes: D816_RS08610

50. anteisopentadecanoyl-lipoteichoic acid synthesis (n=24), linked, N-acetylglucosamine substituted, EC 2.7.8.-
   Anteisopentadecanoyllipoteichoic acid (n=24), linked, unsubstituted + 24 UDP-N-acetyl-alpha-D-glucosamine(2-) ⇌ Anteisopentadecanoyllipoteichoic acid (n=24), linked, N-acetyl-D-glucosamine + 24 H+ + 24 UDP  (cytosol)
   Genes: D816_RS08610

51. isotetradecanoyl-lipoteichoic acid synthesis (n=24), linked, N-acetylglucosamine substituted, EC 2.7.8.-
   Isotetradecanoyllipoteichoic acid (n=24), linked, unsubstituted + 24 UDP-N-acetyl-alpha-D-glucosamine(2-) ⇌ 24 H+ + Isotetradecanoyllipoteichoic acid (n=24), linked, N-acetyl-D-glucosamine + 24 UDP  (cytosol)
   Genes: D816_RS08610

52. isopentadecanoyl-lipoteichoic acid synthesis (n=24), linked, N-acetylglucosamine substituted, EC 2.7.8.-
   Isopentadecanoyllipoteichoic acid (n=24), linked, unsubstituted + 24 UDP-N-acetyl-alpha-D-glucosamine(2-) ⇌ 24 H+ + Isopentadecanoyllipoteichoic acid (n=24), linked, N-acetyl-D-glucosamine + 24 UDP  (cytosol)
   Genes: D816_RS08610

53. isohexadecanoyl-lipoteichoic acid synthesis (n=24), linked, N-acetylglucosamine substituted, EC 2.7.8.-
   Isohexadecanoyllipoteichoic acid (n=24), linked, unsubstituted + 24 UDP-N-acetyl-alpha-D-glucosamine(2-) ⇌ 24 H+ + Isohexadecanoyllipoteichoic acid (n=24), linked, N-acetyl-D-glucosamine + 24 UDP  (cytosol)
   Genes: D816_RS08610

54. UDP-N-acetylenolpyruvoylglucosamine reductase, EC 1.1.1.158
   H+ + NADPH + UDP-N-acetyl-3-O-(1-carboxyvinyl)-D-glucosamine → NADP+ + UDP-N-acetylmuramate  (cytosol)
   Genes: WP_002279647.1 or D816_RS05440

55. UDP-N-acetylmuramoyl-L-alanine synthetase, EC 6.3.2.8
   L-alanine + ATP + UDP-N-acetylmuramate → ADP + H+ + phosphate + UDP-N-acetylmuramoyl-L-alanine  (cytosol)
   Genes: D816_RS02065

56. UDP-N-acetylmuramoyl-L-alanyl-D-glutamate synthetase, EC 6.3.2.9
   ATP + D-Glutamate + UDP-N-acetylmuramoyl-L-alanine → ADP + H+ + phosphate + UDP-N-acetylmuramoyl-L-alanyl-D-glutamate  (cytosol)
   Genes: D816_RS07275 or WP_002310086.1

57. UDP-N-acetylmuramoyl-L-alanyl-D-glutamate:L-lysine ligase
   ATP + L-lysine + UDP-N-acetylmuramoyl-L-alanyl-D-glutamate ⇌ ADP + H+ + phosphate + UDP-N-acetylmuramoyl-L-alanyl-alpha-D-glutamyl-L-lysine  (cytosol)
   Genes: WP_002268013.1 or D816_RS08300

58. UDP-N-acetylmuramoyl-L-alanyl-D-glutamyl-meso-2,6-diaminopimelate synthetase, EC 6.3.2.13
   meso-2,6-Diaminoheptanedioate + ATP + UDP-N-acetylmuramoyl-L-alanyl-D-glutamate → ADP + H+ + phosphate + UDP-N-acetylmuramoyl-L-alanyl-D-gamma-glutamyl-meso-2,6-diaminopimelate  (cytosol)

59. UDP-N-acetylmuramoyl-L-alanyl-D-glutamyl-meso-2,6-diaminopimeloyl-D-alanyl-D-alanine synthetase, EC 6.3.2.15
   D-Alanyl-D-alanine + ATP + UDP-N-acetylmuramoyl-L-alanyl-D-gamma-glutamyl-meso-2,6-diaminopimelate → ADP + H+ + phosphate + UDP-N-acetylmuramoyl-L-alanyl-D-glutamyl-meso-2,6-diaminopimeloyl-D-alanyl-D-alanine  (cytosol)

60. Undecaprenyl diphosphate synthase, EC 2.5.1.31
   Farnesyl diphosphate + 8 Isopentenyl diphosphate → 8 Diphosphate + Undecaprenyl diphosphate  (cytosol)
   Genes: D816_RS01770

Genes: D816_RS08610, D816_RS02260, D816_RS02245, dltC, D816_RS02255, D816_RS02250, WP_002268013.1, D816_RS08300, D816_RS07685, WP_002262090.1, WP_002263398.1, D816_RS09325, D816_RS02500, D816_RS08080, WP_002263268.1, D816_RS04350, D816_RS09465, D816_RS01085, D816_RS00895, D816_RS07635, WP_002263114.1, D816_RS03425, WP_002263085.1, D816_RS03285, WP_002266313.1, D816_RS07270, D816_RS07275, WP_002310086.1, D816_RS02065, WP_002279647.1, D816_RS05440, D816_RS08620, WP_002262750.1, D816_RS01770

Subsystem: Cell wall biosynthesis